AGORA2 Staphylococcus aureus M0328: Vitamin B2 metabolism
Organism: Staphylococcus aureus M0328
14 reactions and 13 genes.

1. 3,4-Dihydroxy-2-butanone-4-phosphate synthase (DB4PS), EC 4.1.99.12
   D-ribulose 5-phosphate(2-) => 3,4-dihydroxy-2-butanone 4-phosphate + Formate + H+  (cytosol)
   Genes: 1157021.3.1317_6.peg
   MetaNetX MNXR26412

2. riboflavin synthase (RBFSa), EC 2.5.1.9
   4-(1-D-Ribitylamino)-5-aminouracil + 3,4-dihydroxy-2-butanone 4-phosphate => 6,7-Dimethyl-8-(1-D-ribityl)lumazine + 2 H2O + phosphate  (cytosol)
   Genes: 1157021.3.1316_8.peg
   MetaNetX MNXR82301

3. riboflavin synthase (RBFSb), EC 2.5.1.9
   2 6,7-Dimethyl-8-(1-D-ribityl)lumazine => 4-(1-D-Ribitylamino)-5-aminouracil + Riboflavin  (cytosol)
   Genes: 1157021.3.1318_10.peg
   MetaNetX MNXR84099

4. Riboflavin Kinase (RBFK), EC 2.7.1.26
   ATP + Riboflavin => ADP + FMN + H+  (cytosol)
   Genes: 1157021.3.760_17_19.peg
   KEGG R00549; MetaNetX MNXR103429

5. FMN Adenylyltransferase (FMNAT), EC 2.7.7.2
   ATP + FMN + H+ => FAD + Diphosphate  (cytosol)
   Genes: 1157021.3.760_17_19.peg
   Rhea 17240; KEGG R00161; MetaNetX MNXR95501

6. FMN reductase (FMNRx), EC 1.5.1.29
   FMN + H+ + NADH => Reduced FMN + NAD+  (cytosol)
   Genes: SYG_RS16910
   MetaNetX MNXR69003

7. diaminohydroxyphosphoribosylaminopryrimidine deaminase (25drapp) (DHPPDA2), EC 3.5.4.26
   2,5-Diamino-6-(ribosylamino)-4-(3H)-pyrimidinone 5-phosphate + H2O + H+ => 5-Amino-6-(5-phosphoribosylamino)uracil + Ammonium  (cytosol)
   Genes: 1157021.3.1319_2_5.peg

8. 5-amino-6-(5-phosphoribosylamino)uracil reductase (APRAUR), EC 1.1.1.193
   5-Amino-6-(5-phosphoribosylamino)uracil + H+ + NADPH => 5-Amino-6-(5-phosphoribitylamino)uracil + NADP+  (cytosol)
   Genes: 1157021.3.1319_2_5.peg
   MetaNetX MNXR745

9. pyrimidine phosphatase (PMDPHT), EC 3.1.3.-
   5-Amino-6-(5-phosphoribitylamino)uracil + H2O => 4-(1-D-Ribitylamino)-5-aminouracil + phosphate  (cytosol)
   Genes: 1157021.3.421.peg
   MetaNetX MNXR4352

10. Ferroxidase (FERO), EC 1.16.3.1
   4 Fe2+ + 4 H+ + O2 => 4 Fe3+ + 2 H2O  (cytosol)
   Genes: SYG_RS12455
   MetaNetX MNXR2250

11. GTP cyclohydrolase II (GTPCII), EC 3.5.4.25
   GTP + 3 H2O => 2,5-Diamino-6-hydroxy-4-(5-phosphoribosylamino)-pyrimidine + Formate + 2 H+ + Diphosphate  (cytosol)
   Genes: 1157021.3.1317_6.peg
   MetaNetX MNXR2835

12. diaminohydroxyphosphoribosylaminopyrimidine deaminase (DHPPDA), EC 3.5.4.26
   2,5-Diamino-6-hydroxy-4-(5-phosphoribosylamino)-pyrimidine + H2O + H+ => 5-Amino-6-(5-phosphoribosylamino)uracil + Ammonium  (cytosol)
   Genes: SYG_RS10610 and SYG_RS10610
   MetaNetX MNXR82287

13. GTP diphosphokinase (GTPDPK), EC 2.7.6.5
   ATP + GTP => AMP + Guanosine 3-diphosphate 5-triphosphate + H+  (cytosol)
   Genes: SYG_RS09935 or (SYG_RS06365 or SYG_RS14260)
   MetaNetX MNXR69192

14. 5-Nucleotidase (dTMP) (NTD5_a), EC 3.1.3.35, 3.1.3.5, 3.1.3.89
   H2O + NMN => phosphate + N-Ribosylnicotinamide  (cytosol)
   Genes: SYG_RS15400
   MetaNetX MNXR15016

Genes: 1157021.3.1319_2_5.peg, 1157021.3.1317_6.peg, SYG_RS10610, SYG_RS12455, 1157021.3.760_17_19.peg, SYG_RS16910, SYG_RS09935, SYG_RS06365, SYG_RS14260, SYG_RS15400, 1157021.3.421.peg, 1157021.3.1316_8.peg, 1157021.3.1318_10.peg